A KEGG organism pathway
Organism: Anaplasma phagocytophilum HZ2 (Prokaryotes > Bacteria > Alphaproteobacteria > Anaplasma)
The steps and any description are KEGG's general ones. This genome's genes are matched to them by orthology.

## Reactions
- Glycine => L-Serine. 5,10-Methylenetetrahydrofolate + Glycine + H2O <=> Tetrahydrofolate + L-Serine (R00945, EC 2.1.2.1). Catalysed by glycine hydroxymethyltransferase: YYU_00760.
- 2-Phospho-D-glycerate <=> Phosphoenolpyruvate. 2-Phospho-D-glycerate <=> Phosphoenolpyruvate + H2O (R00658, EC 4.2.1.11). Catalysed by enolase 1/2/3: eno (YYU_03300).
- Oxaloacetate => (S)-Malate. (S)-Malate + NAD+ <=> Oxaloacetate + NADH + H+ (R00342, EC 1.1.1.37). Catalysed by malate dehydrogenase: YYU_02990.
- (2R)-3-Sulfolactate => 3-Sulfopyruvate. (2R)-3-Sulfolactate + NAD+ <=> 3-Sulfopyruvate + NADH + H+ (R07136, EC 1.1.1.37). Catalysed by malate dehydrogenase: YYU_02990.
- Glycerone phosphate <=> D-Fructose 1,6-bisphosphate. D-Fructose 1,6-bisphosphate <=> Glycerone phosphate + D-Glyceraldehyde 3-phosphate (R01068, EC 4.1.2.13). Catalysed by fructose-bisphosphate aldolase, class I: YYU_05815.
- D-Fructose 1,6-bisphosphate => D-Fructose 6-phosphate. D-Fructose 1,6-bisphosphate + H2O <=> D-Fructose 6-phosphate + Orthophosphate (R00762, EC 3.1.3.11). Catalysed by fructose-1,6-bisphosphatase II: glpX (YYU_01070).
- L-Serine => 5,10-Methylenetetrahydromethanopterin. L-Serine + 5,6,7,8-Tetrahydromethanopterin <=> 5,10-Methylenetetrahydromethanopterin + Glycine + H2O (R09099, EC 2.1.2.1). Catalysed by glycine hydroxymethyltransferase: YYU_00760.
- 2-Phospho-D-glycerate <=> 3-Phospho-D-glycerate (R01518, EC 5.4.2.12). Catalysed by 2,3-bisphosphoglycerate-independent phosphoglycerate mutase: YYU_01880.

This pathway is Methane metabolism - Anaplasma phagocytophilum HZ2.
KEGG pathway apy00680
Class: Metabolism > Energy metabolism

Methane is metabolized principally by methanotrophs and methanogens in the global carbon cycle. Methanotrophs consume methane as the only source of carbon, while methanogens produce methane as a metabolic byproduct. Methylotrophs, which are microorganisms that can obtain energy for growth by oxidizing one-carbon compounds, such as methanol and methane, are situated between methanotrophs and methanogens. Methanogens can obtain energy for growth by converting a limited number of substrates to methane under anaerobic conditions. Three types of methanogenic pathways are known: CO2 to methane, methanol to methane, and acetate to methane. Methanogens use 2-mercaptoethanesulfonate (CoM; coenzyme M) as the terminal methyl carrier in methanogenesis and have four enzymes for CoM biosynthesis. Coenzyme B-Coenzyme M heterodisulfide reductase (Hdr), requiring for the final reaction steps of methanogenic pathway, is divided into two types: cytoplasmic HdrABC in most methanogens and membrane-bound HdrED in Methanosarcina species. In methanotrophs and methyltrophs methane is oxidized to form formaldehyde, which is at the diverging point for further oxidation to CO2 for energy source and assimilation for biosynthesis. There are three pathways that convert formaldehyde to C2 or C3 compounds: serine pathway, ribulose monophosphate pathway, and xylulose monophosphate pathway. The first two pathways are found in prokaryotes and the third is found in yeast. As a special case of methylotrophs, various amines can be used as carbon sources in trimethylamine metabolism.
